Pantothenate and CoA biosynthesis - Campylobacter jejuni subsp. jejuni 00-2425
KEGG pathway cjei00770
Organism: Campylobacter jejuni subsp. jejuni 00-2425 (Prokaryotes > Bacteria > Campylobacterota > Campylobacter)
Derived from the reference map by orthology, which does not show that the pathway is active here.
Class: Metabolism > Metabolism of cofactors and vitamins

## Coenzyme A biosynthesis, pantothenate => CoA (module M00120, complete in this genome)
1) Pantothenate => D-4'-Phosphopantothenate. ATP + Pantothenate <=> ADP + D-4'-Phosphopantothenate (R03018, EC 2.7.1.33). Catalysed by type III pantothenate kinase: N135_00438.
2) D-4'-Phosphopantothenate => (R)-4'-Phosphopantothenoyl-L-cysteine. CTP + D-4'-Phosphopantothenate + L-Cysteine <=> CMP + Diphosphate + (R)-4'-Phosphopantothenoyl-L-cysteine (R04231, EC 6.3.2.5). Catalysed by phosphopantothenoylcysteine decarboxylase / phosphopantothenate---cysteine ligase: N135_00865.
3) (R)-4'-Phosphopantothenoyl-L-cysteine => Pantetheine 4'-phosphate. (R)-4'-Phosphopantothenoyl-L-cysteine <=> Pantetheine 4'-phosphate + CO2 (R03269, EC 4.1.1.36). Catalysed by phosphopantothenoylcysteine decarboxylase / phosphopantothenate---cysteine ligase: N135_00865.
4) Pantetheine 4'-phosphate <=> Dephospho-CoA. ATP + Pantetheine 4'-phosphate <=> Diphosphate + Dephospho-CoA (R03035, EC 2.7.7.3). Catalysed by pantetheine-phosphate adenylyltransferase: N135_00812.
5) Dephospho-CoA => CoA. ATP + Dephospho-CoA <=> ADP + CoA (R00130, EC 2.7.1.24). Catalysed by dephospho-CoA kinase: N135_01617.

## Pantothenate biosynthesis, valine/L-aspartate => pantothenate (module M00119, partly present)
1) L-Valine <=> 3-Methyl-2-oxobutanoic acid. L-Valine + 2-Oxoglutarate <=> 3-Methyl-2-oxobutanoic acid + L-Glutamate (R01214, EC 2.6.1.42). Catalysed by branched-chain amino acid aminotransferase: N135_00260.
2) 3-Methyl-2-oxobutanoic acid => 2-Dehydropantoate. 5,10-Methylenetetrahydrofolate + 3-Methyl-2-oxobutanoic acid + H2O <=> Tetrahydrofolate + 2-Dehydropantoate (R01226, EC 2.1.2.11). Catalysed by 3-methyl-2-oxobutanoate hydroxymethyltransferase: N135_00288.
3) 2-Dehydropantoate <=> (R)-Pantoate. Reaction R02472. No gene is listed for this step.
4) New starting compound: L-Aspartate => beta-Alanine. L-Aspartate <=> beta-Alanine + CO2 (R00489, EC 4.1.1.11). Catalysed by aspartate 1-decarboxylase: N135_00286.
5) (R)-Pantoate + beta-Alanine => Pantothenate. ATP + (R)-Pantoate + beta-Alanine <=> AMP + Diphosphate + Pantothenate (R02473, EC 6.3.2.1). Catalysed by pantoate--beta-alanine ligase: N135_00287.

## Further reactions
* CoA + Apo-[acyl-carrier protein] => Acyl-carrier protein + Adenosine 3',5'-bisphosphate. CoA + Apo-[acyl-carrier protein] <=> Adenosine 3',5'-bisphosphate + Acyl-carrier protein (R01625, EC 2.7.8.7). Catalysed by holo-[acyl-carrier protein] synthase: N135_01498.
* Pyruvate => (S)-2-Acetolactate. (S)-2-Acetolactate + CO2 <=> 2 Pyruvate (R00226, EC 2.2.1.6). Catalysed by acetolactate synthase I/II/III large subunit: N135_00625; acetolactate synthase I/III small subunit: N135_00626.
* (S)-2-Acetolactate => (R)-2,3-Dihydroxy-3-methylbutanoate. (R)-2,3-Dihydroxy-3-methylbutanoate + NADP+ <=> (S)-2-Acetolactate + NADPH + H+ (R04439, EC 1.1.1.86). Catalysed by ketol-acid reductoisomerase: N135_00684.
* (R)-2,3-Dihydroxy-3-methylbutanoate => 3-Methyl-2-oxobutanoic acid. (R)-2,3-Dihydroxy-3-methylbutanoate <=> 3-Methyl-2-oxobutanoic acid + H2O (R04441, EC 4.2.1.9). Catalysed by dihydroxy-acid dehydratase: N135_00013.
* Pantetheine => Pantetheine 4'-phosphate. ATP + Pantetheine <=> ADP + Pantetheine 4'-phosphate (R02971, EC 2.7.1.33). Catalysed by type III pantothenate kinase: N135_00438.
* N-((R)-Pantothenoyl)-L-cysteine => (R)-4'-Phosphopantothenoyl-L-cysteine. ATP + N-((R)-Pantothenoyl)-L-cysteine <=> ADP + (R)-4'-Phosphopantothenoyl-L-cysteine (R04391, EC 2.7.1.33). Catalysed by type III pantothenate kinase: N135_00438.

## Modules complete in this genome
* Valine/isoleucine biosynthesis, pyruvate => valine / 2-oxobutanoate => isoleucine (M00019)
* Coenzyme A biosynthesis, pantothenate => CoA (M00120)
